B_producta (DriesClose/Validation-PaRMMoSaHN): ISOBILE-BIOSYN
Organism: an organism or community that the file does not name
6 reactions and 5 genes.

- NAD + Lithocholate <=> H+ + NADH + 3-Oxo-5beta-cholanate in the cytosol. 3alpha-Hydroxy-5beta-cholanate:NAD+ oxidoreductase (EC 1.1.1.52), encoded by OCPOBL_03325 or OCPOBL_15240 or OCPOBL_19790.
- NADP + Lithocholate <=> H+ + NADPH + 3-Oxo-5beta-cholanate in the cytosol. lithocholate dehydrogenase (EC 1.1.1.392), encoded by OCPOBL_03325 or OCPOBL_15240.
- NAD + Isolithocholate <=> H+ + NADH + 3-Oxo-5beta-cholanate in the cytosol. 3beta-hydroxycholanate 3-dehydrogenase (NAD+) forming isoLCA (EC 1.1.1.391), encoded by OCPOBL_19790 or OCPOBL_27160 or OCPOBL_27470.
- NAD + 3beta,12alpha-dihydroxy-5beta-cholan-24-oate <=> H+ + NADH + (5beta,12alpha)-12-hydroxy-3-oxocholan-24-oate in the cytosol. 3beta-hydroxycholanate 3-dehydrogenase (NAD+) forming isoDCA (EC 1.1.1.391), encoded by OCPOBL_19790 or OCPOBL_27160 or OCPOBL_27470.
- NADP + Deoxycholate <=> H+ + NADPH + (5beta,12alpha)-12-hydroxy-3-oxocholan-24-oate in the cytosol. 3alpha-hydroxycholanate dehydrogenase (NADP+) utilizing DCA (EC 1.1.1.392), encoded by OCPOBL_03325 or OCPOBL_15240.
- NAD + Deoxycholate <=> H+ + NADH + (5beta,12alpha)-12-hydroxy-3-oxocholan-24-oate in the cytosol. 3alpha-hydroxycholanate dehydrogenase (NAD+) utilizing DCA, encoded by OCPOBL_03325 or OCPOBL_15240 or OCPOBL_19790.

Genes: OCPOBL_03325, OCPOBL_15240, OCPOBL_19790, OCPOBL_27160, OCPOBL_27470